bin21.mdl (vicru93/Community-scale-metabolic-modelling-in-AD): Pyruvate metabolism
Organism: an organism or community that the file does not name
4 reactions and 6 genes.
The model file names no subsystems; reactions are grouped by the subsystem or pathway that their identifiers have in BiGG, VMH, KEGG or MetaCyc, so a group may be only a fragment of its pathway.

- H2O + (R)-S-Lactoylglutathione -> GSH + H+ + D-Lactate in the cytosol. (R)-S-Lactoylglutathione hydrolase (EC 3.1.2.6), encoded by bin21.fa_assembly.RAST.CDS.1860_mRNA and bin21.fa_assembly.RAST.CDS.1860.
- Oxaloacetate + H+ -> CO2 + Pyruvate in the cytosol. oxaloacetate carboxy-lyase (pyruvate-forming) (EC 1.1.1.38, 4.1.1.3, 1.1.1.40, 4.1.1.112), encoded by bin21.fa_assembly.RAST.CDS.640 and bin21.fa_assembly.RAST.CDS.640_mRNA.
- ATP + Phosphate + Pyruvate -> PPi + AMP + Phosphoenolpyruvate + 2 H+ in the cytosol. ATP:pyruvate,phosphate phosphotransferase (EC 2.7.9.1), encoded by bin21.fa_assembly.RAST.CDS.619_mRNA and bin21.fa_assembly.RAST.CDS.619.
- H2O + CO2 + Phosphoenolpyruvate -> Phosphate + Oxaloacetate + H+ in the cytosol. phosphate:oxaloacetate carboxy-lyase (adding phosphate;phosphoenolpyruvate-forming) (EC 4.1.1.31), no gene assigned.

Genes: bin21.fa_assembly.RAST.CDS.640, bin21.fa_assembly.RAST.CDS.640_mRNA, bin21.fa_assembly.RAST.CDS.619_mRNA, bin21.fa_assembly.RAST.CDS.619, bin21.fa_assembly.RAST.CDS.1860_mRNA, bin21.fa_assembly.RAST.CDS.1860